Organism: Mus musculus
Category: Metabolic

Description:
A triglyceride (TG, triacylglycerol, TAG, or triacylglyceride) is an ester derived from glycerol and three fatty acids. Triglycerides are the main constituents of body fat in humans and other animals, as well as vegetable fat. They are also present in the blood to enable the bidirectional transference of adipose fat and blood glucose from the liver, and are a major component of human skin oils (Wikipedia). De novo biosynthesis of triglycerides is also known as the phosphatidic acid pathway, and it is mainly associated with the liver and adipose tissue. All membrane-localized enzymes are coloured dark green in the image. First, dihydroxyacetone phosphate (or glycerone phosphate) from glycolysis is used by the cytosolic enzyme glycerol-3-phosphate dehydrogenase [NAD(+)] to synthesize sn-glycerol 3-phosphate. Second, the mitochondrial outer membrane enzyme glycerol-3-phosphate acyltransferase esterifies an acyl-group to the sn-1 position of sn-glycerol 3-phosphate to form 1-acyl-sn-glycerol 3-phosphate (lysophosphatidic acid or LPA). The next three steps are localized to the endoplasmic reticulum membrane. The enzyme 1-acyl-sn-glycerol-3-phosphate acyltransferase converts LPA into phosphatidic acid (1,2-diacyl-sn-glycerol 3-phosphate) by esterifying an acyl-group to the sn-2 position of the glycerol backbone. Next, magnesium-dependent phosphatidate phosphatase catalyzes the conversion of phosphatidic acid into diacylglycerol. Last, the enzyme diacylglycerol O-acyltransferase synthesizes triacylglycerol from diacylglycerol and a fatty acyl-CoA.

Proteins:
Diacylglycerol O-acyltransferase 1 (Dgat1, Q9Z2A7); Glycerol-3-phosphate acyltransferase 1, mitochondrial (Gpam, Q61586); Phosphatidate phosphatase LPIN1 (Lpin1, Q91ZP3); 1-acyl-sn-glycerol-3-phosphate acyltransferase beta (Agpat2, Q8K3K7); Glycerol-3-phosphate dehydrogenase [NAD(+)], cytoplasmic (Gpd1, P13707)

Metabolites:
Coenzyme A; DG(20:0/20:1(11Z)/0:0); Dihydroxyacetone phosphate; Eicosanoyl-CoA; Glycerol 3-phosphate; Gondoyl-CoA; Hydrogen Ion; LPA(20:0/0:0); NAD; NADH; Nervonoyl-CoA; PA(20:0/20:1(11Z)); Phosphate; TG(20:0/20:1(11Z)/24:1(15Z)); Water

Reactions and transport:
1. NADH + Dihydroxyacetone phosphate + Hydrogen Ion => NAD + Glycerol 3-phosphate; catalyst: Glycerol-3-phosphate dehydrogenase [NAD(+)], cytoplasmic (Gpd1)
2. Eicosanoyl-CoA + Glycerol 3-phosphate => Coenzyme A + LPA(20:0/0:0); catalyst: Glycerol-3-phosphate acyltransferase 1, mitochondrial (Gpam)
3. Transport: LPA(20:0/0:0) [Mitochondrial Outer Membrane] => LPA(20:0/0:0) [Endoplasmic Reticulum Membrane]
4. LPA(20:0/0:0) + Gondoyl-CoA => Coenzyme A + PA(20:0/20:1(11Z)); catalyst: 1-acyl-sn-glycerol-3-phosphate acyltransferase beta (Agpat2)
5. PA(20:0/20:1(11Z)) + Water => DG(20:0/20:1(11Z)/0:0) + Phosphate; catalyst: Phosphatidate phosphatase LPIN1 (Lpin1)
6. DG(20:0/20:1(11Z)/0:0) + Nervonoyl-CoA => Coenzyme A + TG(20:0/20:1(11Z)/24:1(15Z)); catalyst: Diacylglycerol O-acyltransferase 1 (Dgat1)

Linked pathways:
Glycolysis via Dihydroxyacetone phosphate

Pathway: De Novo Triacylglycerol Biosynthesis TG(20:0/20:1(11Z)/24:1(15Z)) (SMP0067466, PW068476)